even iso-branched-chain fatty acid biosynthesis in an organism or community that the file does not name
Subsystem of Rectum.out.p_ctg.gfa.seq.fa.len.circular.fa.047 (ParkinsonLab/ChickenGIT_modeling), a genome-scale metabolic model of an organism or community that the file does not name. It holds 38 reactions and 2 genes.

1. Butyryl-[acyl-carrier protein]:malonyl-CoA C-acyltransferase(decarboxylating, oxoacyl- and enoyl-reducing), EC 2.3.1.85, 2.3.1.86
   H+ + NADH + But-2-enoyl-[acyl-carrier protein] → NAD + Butyryl-ACP  (cytosol)
   Genes: Rectum_out_p_ctg_gfa_seq_fa_len_circular_939861_938272
   KEGG R04429; MetaNetX MNXR108883

2. butyryl-[acyl-carrier protein]:malonyl-[acyl-carrier-protein] C-acyltransferase (decarboxylating), EC 2.3.1.85, 2.3.1.86
   H+ + Butyryl-ACP + Malonyl-acyl-carrierprotein- → CO2 + 3-Oxohexanoyl-[acp] + ACP  (cytosol)
   Genes: Rectum_out_p_ctg_gfa_seq_fa_len_circular_939861_938272
   KEGG R04952; MetaNetX MNXR109245

3. (3R)-3-Hydroxyhexanoyl-[acyl-carrier-protein]:NADP+ oxidoreductase, EC 2.3.1.85, 2.3.1.86
   NADP + D-3-Hydroxyhexanoyl-[acp] ⇌ H+ + NADPH + 3-Oxohexanoyl-[acp]  (cytosol)
   Genes: Rectum_out_p_ctg_gfa_seq_fa_len_circular_939861_938272
   KEGG R04953; MetaNetX MNXR94952

4. Dodecanoyl-[acyl-carrier protein]:malonyl-CoA C-acyltransferase(decarboxylating, oxoacyl- and enoyl-reducing), EC 2.3.1.85, 2.3.1.86
   H+ + NADH + (2E)-Dodecenoyl-[acp] → NAD + Dodecanoyl-ACP  (cytosol)
   Genes: Rectum_out_p_ctg_gfa_seq_fa_len_circular_939861_938272
   KEGG R04724; MetaNetX MNXR109080

5. dodecanoyl-[acyl-carrier-protein]:malonyl-[acyl-carrier-protein] C-acyltransferase (decarboxylating), EC 2.3.1.85, 2.3.1.86
   H+ + Dodecanoyl-ACP + Malonyl-acyl-carrierprotein- → CO2 + 3-oxotetradecanoyl-acp + ACP  (cytosol)
   Genes: Rectum_out_p_ctg_gfa_seq_fa_len_circular_939861_938272
   KEGG R04726; MetaNetX MNXR109082

6. (3R)-3-Hydroxytetradecanoyl-[acyl-carrier-protein]:NADP+ oxidoreductase, EC 2.3.1.85, 2.3.1.86
   NADP + HMA ⇌ H+ + NADPH + 3-oxotetradecanoyl-acp  (cytosol)
   Genes: Rectum_out_p_ctg_gfa_seq_fa_len_circular_939861_938272
   KEGG R04566; MetaNetX MNXR94944

7. Dodecanoyl-[acyl-carrier-protein] hydrolase, EC 3.1.2.21
   H2O + Dodecanoyl-ACP → H+ + ACP + ddca  (cytosol)
   Genes: Rectum_out_p_ctg_gfa_seq_fa_len_circular_1022842_1020620
   KEGG R04014; MetaNetX MNXR108591

8. (3R)-3-Hydroxybutanoyl-[acyl-carrier-protein] hydro-lyase, EC 2.3.1.85, 2.3.1.86
   D-3-Hydroxyhexanoyl-[acp] ⇌ H2O + (2E)-Hexenoyl-[acp]  (cytosol)
   Genes: Rectum_out_p_ctg_gfa_seq_fa_len_circular_939861_938272
   KEGG R04954; MetaNetX MNXR94887

9. Hexanoyl-[acyl-carrier protein]:malonyl-CoA C-acyltransferase(decarboxylating, oxoacyl- and enoyl-reducing), EC 2.3.1.85, 2.3.1.86
   H+ + NADH + (2E)-Hexenoyl-[acp] → NAD + Hexanoyl-ACP  (cytosol)
   Genes: Rectum_out_p_ctg_gfa_seq_fa_len_circular_939861_938272
   KEGG R04955; MetaNetX MNXR109246

10. hexanoyl-[acyl-carrier protein]:malonyl-[acyl-carrier-protein] C-acyltransferase (decarboxylating), EC 2.3.1.85, 2.3.1.86
   H+ + Hexanoyl-ACP + Malonyl-acyl-carrierprotein- → CO2 + 3-oxooctanoyl-acp + ACP  (cytosol)
   Genes: Rectum_out_p_ctg_gfa_seq_fa_len_circular_939861_938272
   KEGG R04957; MetaNetX MNXR109248

11. (3R)-3-Hydroxyoctanoyl-[acyl-carrier-protein]:NADP+ oxidoreductase, EC 2.3.1.85, 2.3.1.86
   NADP + (R)-3-Hydroxyoctanoyl-[acyl-carrier protein] ⇌ H+ + NADPH + 3-oxooctanoyl-acp  (cytosol)
   Genes: Rectum_out_p_ctg_gfa_seq_fa_len_circular_939861_938272
   KEGG R04536; MetaNetX MNXR94953

12. Hexanoyl-[acyl-carrier protein]:oxoacyl- and enoyl-reducing and thioester-hydrolysing), EC 2.3.1.86, 2.3.1.85
   H+ + NADPH + (2E)-Hexenoyl-[acp] → NADP + Hexanoyl-ACP  (cytosol)
   Genes: Rectum_out_p_ctg_gfa_seq_fa_len_circular_939861_938272
   KEGG R04956; MetaNetX MNXR109247

13. (3R)-3-Hydroxypalmitoyl-[acyl-carrier-protein] hydro-lyase, EC 2.3.1.85, 2.3.1.86
   R-3-hydroxypalmitoyl-acyl-carrierprotein- ⇌ H2O + (2E)-Hexadecenoyl-[acp]  (cytosol)
   Genes: Rectum_out_p_ctg_gfa_seq_fa_len_circular_939861_938272
   KEGG R04544; MetaNetX MNXR94881

14. Hexadecanoyl-[acyl-carrier protein]:malonyl-CoA C-acyltransferase(decarboxylating, oxoacyl- and enoyl-reducing), EC 2.3.1.85, 2.3.1.86
   H+ + NADH + (2E)-Hexadecenoyl-[acp] → NAD + hexadecanoyl-acp  (cytosol)
   Genes: Rectum_out_p_ctg_gfa_seq_fa_len_circular_939861_938272
   KEGG R04969; MetaNetX MNXR109258

15. Hexadecanoyl-[acyl-carrier protein:malonyl-CoA C-acyltransferase(decarboxylating, oxoacyl- and enoyl-reducing and thioester-hydrolysing), EC 2.3.1.86, 2.3.1.85
   H+ + NADPH + (2E)-Hexadecenoyl-[acp] → NADP + hexadecanoyl-acp  (cytosol)
   Genes: Rectum_out_p_ctg_gfa_seq_fa_len_circular_939861_938272
   KEGG R04970; MetaNetX MNXR109259

16. (3R)-3-Hydroxybutanoyl-[acyl-carrier-protein] hydro-lyase, EC 2.3.1.85, 2.3.1.86
   (R)-3-Hydroxyoctanoyl-[acyl-carrier protein] → H2O + (2E)-Octenoyl-[acp]  (cytosol)
   Genes: Rectum_out_p_ctg_gfa_seq_fa_len_circular_939861_938272
   KEGG R04537; MetaNetX MNXR94888

17. Octanoyl-[acyl-carrier protein]:malonyl-CoA C-acyltransferase(decarboxylating, oxoacyl- and enoyl-reducing), EC 2.3.1.85, 2.3.1.86
   H+ + NADH + (2E)-Octenoyl-[acp] → NAD + Octanoyl-ACP  (cytosol)
   Genes: Rectum_out_p_ctg_gfa_seq_fa_len_circular_939861_938272
   KEGG R04958; MetaNetX MNXR109249

18. Octanoyl-[acyl-carrier protein]:malonyl-[acyl-carrier-protein] C-acyltransferase (decarboxylating), EC 2.3.1.85, 2.3.1.86
   H+ + Octanoyl-ACP + Malonyl-acyl-carrierprotein- → CO2 + 3-oxodecanoyl-acp + ACP  (cytosol)
   Genes: Rectum_out_p_ctg_gfa_seq_fa_len_circular_939861_938272
   KEGG R04960; MetaNetX MNXR109251

19. (3R)-3-Hydroxydecanoyl-[acyl-carrier-protein]:NADP+ oxidoreductase, EC 2.3.1.85, 2.3.1.86
   H+ + NADPH + 3-oxodecanoyl-acp → NADP + (R)-3-Hydroxydecanoyl-[acyl-carrier protein]  (cytosol)
   Genes: Rectum_out_p_ctg_gfa_seq_fa_len_circular_939861_938272
   KEGG R04534; MetaNetX MNXR94941

20. (3R)-3-Hydroxybutanoyl-[acyl-carrier-protein] hydro-lyase, EC 2.3.1.85, 2.3.1.86
   (R)-3-Hydroxydecanoyl-[acyl-carrier protein] ⇌ H2O + (2E)-Decenoyl-[acp]  (cytosol)
   Genes: Rectum_out_p_ctg_gfa_seq_fa_len_circular_939861_938272
   KEGG R04535; MetaNetX MNXR94876

21. Decanoyl-[acyl-carrier protein]:malonyl-CoA C-acyltransferase(decarboxylating, oxoacyl- and enoyl-reducing), EC 2.3.1.85, 2.3.1.86
   H+ + NADH + (2E)-Decenoyl-[acp] → NAD + Decanoyl-ACP  (cytosol)
   Genes: Rectum_out_p_ctg_gfa_seq_fa_len_circular_939861_938272
   KEGG R04961; MetaNetX MNXR109252

22. Decanoyl-[acyl-carrier protein]:malonyl-[acyl-carrier-protein] C-acyltransferase (decarboxylating), EC 2.3.1.85, 2.3.1.86
   H+ + Decanoyl-ACP + Malonyl-acyl-carrierprotein- → CO2 + 3-oxododecanoyl-acp + ACP  (cytosol)
   Genes: Rectum_out_p_ctg_gfa_seq_fa_len_circular_939861_938272
   KEGG R04963; MetaNetX MNXR109254

23. (3R)-3-Hydroxydodecanoyl-[acyl-carrier-protein]:NADP+ oxidoreductase, EC 2.3.1.85, 2.3.1.86
   NADP + D-3-Hydroxydodecanoyl-[acp] ⇌ H+ + NADPH + 3-oxododecanoyl-acp  (cytosol)
   Genes: Rectum_out_p_ctg_gfa_seq_fa_len_circular_939861_938272
   KEGG R04964; MetaNetX MNXR94942

24. fatty-acyl-ACP hydrolase, EC 3.1.2.14
   H2O + Decanoyl-ACP → H+ + ACP + Decanoate  (cytosol)
   KEGG R08158; MetaNetX MNXR111735

25. Decanoyl-[acyl-carrier protein]:malonyl-CoA C-acyltransferase(decarboxylating, oxoacyl- and enoyl-reducing and thioester-hydrolysing), EC 2.3.1.86, 2.3.1.85
   H+ + NADPH + (2E)-Decenoyl-[acp] → NADP + Decanoyl-ACP  (cytosol)
   Genes: Rectum_out_p_ctg_gfa_seq_fa_len_circular_939861_938272
   KEGG R04962; MetaNetX MNXR109253

26. fatty-acyl-ACP hydrolase, EC 3.1.2.14
   H2O + Octanoyl-ACP → H+ + ACP + octanoate  (cytosol)
   KEGG R08157; MetaNetX MNXR111734

27. Octanoyl-[acyl-carrier protein]:malonyl-CoA C-acyltransferase(decarboxylating, oxoacyl- and enoyl-reducing and thioester-hydrolysing), EC 2.3.1.86, 2.3.1.85
   H+ + NADPH + (2E)-Octenoyl-[acp] → NADP + Octanoyl-ACP  (cytosol)
   Genes: Rectum_out_p_ctg_gfa_seq_fa_len_circular_939861_938272
   KEGG R04959; MetaNetX MNXR109250

28. (3R)-3-Hydroxypalmitoyl-[acyl-carrier-protein] hydro-lyase, EC 2.3.1.85, 2.3.1.86
   HMA ⇌ H2O + (2E)-Tetradecenoyl-[acp]  (cytosol)
   Genes: Rectum_out_p_ctg_gfa_seq_fa_len_circular_939861_938272
   KEGG R04568; MetaNetX MNXR94879

29. Tetradecanoyl-[acyl-carrier protein]:malonyl-CoA C-acyltransferase(decarboxylating, oxoacyl- and enoyl-reducing), EC 2.3.1.85, 2.3.1.86
   H+ + NADH + (2E)-Tetradecenoyl-[acp] → NAD + Myristoyl-ACP  (cytosol)
   Genes: Rectum_out_p_ctg_gfa_seq_fa_len_circular_939861_938272
   KEGG R04966; MetaNetX MNXR109255

30. Tetradecanoyl-[acyl-carrier protein]:malonyl-[acyl-carrier-protein] C-acyltransferase (decarboxylating), EC 2.3.1.85, 2.3.1.86
   H+ + Myristoyl-ACP + Malonyl-acyl-carrierprotein- → CO2 + 3-oxohexadecanoyl-acp + ACP  (cytosol)
   Genes: Rectum_out_p_ctg_gfa_seq_fa_len_circular_939861_938272
   KEGG R04968; MetaNetX MNXR109257

31. (3R)-3-Hydroxypalmitoyl-[acyl-carrier-protein]:NADP+ oxidoreductase, EC 2.3.1.85, 2.3.1.86
   NADP + R-3-hydroxypalmitoyl-acyl-carrierprotein- ⇌ H+ + NADPH + 3-oxohexadecanoyl-acp  (cytosol)
   Genes: Rectum_out_p_ctg_gfa_seq_fa_len_circular_939861_938272
   KEGG R04543; MetaNetX MNXR94946

32. fatty-acyl-ACP hydrolase, EC 3.1.2.14
   H2O + Myristoyl-ACP → H+ + ACP + Myristic acid  (cytosol)
   KEGG R08159; MetaNetX MNXR111736

33. Tetradecanoyl-[acyl-carrier protein]:malonyl-CoA C-acyltransferase(decarboxylating, oxoacyl- and enoyl-reducing and thioester-hydrolysing), EC 2.3.1.86, 2.3.1.85
   H+ + NADPH + (2E)-Tetradecenoyl-[acp] → NADP + Myristoyl-ACP  (cytosol)
   Genes: Rectum_out_p_ctg_gfa_seq_fa_len_circular_939861_938272
   KEGG R04967; MetaNetX MNXR109256

34. (3R)-3-Hydroxybutanoyl-[acyl-carrier protein]:NADP+ oxidoreductase, EC 2.3.1.85, 2.3.1.86
   NADP + (R)-3-Hydroxybutanoyl-[acyl-carrier protein] ⇌ H+ + NADPH + Acetoacetyl-ACP  (cytosol)
   Genes: Rectum_out_p_ctg_gfa_seq_fa_len_circular_939861_938272
   KEGG R04533; MetaNetX MNXR94951

35. Acyl-[acyl-carrier-protein]:malonyl-[acyl-carrier-protein] C-acyltransferase (decarboxylating), EC 2.3.1.85, 2.3.1.86
   H+ + Malonyl-acyl-carrierprotein- + Acetyl-ACP → CO2 + Acetoacetyl-ACP + ACP  (cytosol)
   Genes: Rectum_out_p_ctg_gfa_seq_fa_len_circular_939861_938272
   KEGG R04355; MetaNetX MNXR100912

36. Dodecanoyl-[acyl-carrier protein]: malonyl-CoA C-acyltransferase(decarboxylating, oxoacyl- and enoyl-reducing and thioester-hydrolysing), EC 2.3.1.86, 2.3.1.85
   H+ + NADPH + (2E)-Dodecenoyl-[acp] → NADP + Dodecanoyl-ACP  (cytosol)
   Genes: Rectum_out_p_ctg_gfa_seq_fa_len_circular_939861_938272
   KEGG R04725; MetaNetX MNXR109081

37. fatty-acyl-ACP hydrolase, EC 3.1.2.14
   H2O + Octadecanoyl-ACP → H+ + ACP + ocdca  (cytosol)

38. RXN-9548, EC 3.1.2.14
   H2O + Stearoyl-[acyl-carrier protein] → H+ + ACP + ocdca  (cytosol)